starch degradation III in Diaphorobacter nitroreducens
Subsystem of Diaphorobacter-nitroreducens (paromita98/RECONSTRUCTION-OF-GENOME-SCALE-METABOLIC-MODEL), a genome-scale metabolic model of Diaphorobacter nitroreducens. It holds 5 reactions.

1. alpha-D-Glucose 1-phosphate 1,6-phosphomutase, EC 5.4.2.2, 2.7.5.1
   Glucose-1-phosphate ⇌ D-glucose-6-phosphate  (cytosol)

2. D-Ribose 1,5-phosphomutase, EC 5.4.2.2, 2.7.5.1
   Ribose 1-phosphate ⇌ ribose-5-phosphate  (cytosol)

3. alpha-D-Hexose 1-phosphate 1,6-phosphomutase, EC 5.4.2.2, 2.7.5.1
   alpha-D-Hexose 1-phosphate ⇌ alpha-D-Hexose 6-phosphate  (cytosol)

4. alpha-D-glucose 1,6-phosphomutase, EC 5.4.2.2, 2.7.5.1
   Glucose-1-phosphate ⇌ beta-D-Glucose 6-phosphate  (cytosol)

5. D-Ribose 1,5-phosphomutase, EC 5.4.2.2, 2.7.5.1
   Ribose 1-phosphate ⇌ alpha-D-Ribose 5-phosphate  (cytosol)